Reactions with no subsystem in an organism or community that the file does not name (part 3 of 4)
Subsystem of iOpol_ita (iAMB-RWTH-Aachen/Opol-GSMM), a genome-scale metabolic model of an organism or community that the file does not name. It holds 509 reactions and 281 genes.

230. ATP:NADH 2'-phosphotransferase (NADHKm), EC 2.7.1.86
   NADH + ATP → H+ + ADP + NADPH  (mitochondrion)
   Genes: OGAPODRAFT_86341
   Note: NOTES: PAS_chr1-4_0124

231. Docosanoyl-CoA[x]:oxygen 2-oxidoreductase (ACOAO24p), EC 1.3.3.6
   Tetracosanoyl-CoA + Oxygen → H2O2 + trans-Tetracosa-2-enoyl-CoA  (peroxisome)
   Genes: OGAPODRAFT_15513
   Note: NOTES: PAS_chr1-4_0538

232. 3-hydroxyacyl-CoA dehydratase (3-hydroxyisobutyryl-CoA) (mitochondria) (ECOAH12p), EC 4.2.1.17
   H2O + trans-Tetracosa-2-enoyl-CoA → 3-Hydroxytetracosanoyl-CoA  (peroxisome)
   Genes: OGAPODRAFT_81917
   Note: NOTES: PAS_chr4_0338

233. (S)-3-Hydroxydocosanoyl-CoA:NAD+ oxidoreductase (HACDp24), EC 1.1.1.35
   NAD+ + 3-Hydroxytetracosanoyl-CoA → H+ + NADH + 3-oxotetracosanoyl-CoA  (peroxisome)
   Genes: OGAPODRAFT_15214 or OGAPODRAFT_16476
   Note: NOTES: PAS_chr4_0368 or PAS_chr4_0988

234. Docosanoyl-CoA:acetyl-CoA C-acyltransferase (KATp24), EC 2.3.1.16
   CoA + 3-oxotetracosanoyl-CoA → Acetyl-CoA + Docosanoyl-CoA  (peroxisome)
   Genes: OGAPODRAFT_15513
   Note: NOTES: PAS_chr1-4_0538

235. Docosanoyl-CoA[x]:oxygen 2-oxidoreductase (ACOAO22p), EC 1.3.3.6
   Oxygen + Docosanoyl-CoA → H2O2 + trans-Docosa-2-enoyl-CoA  (peroxisome)
   Genes: OGAPODRAFT_15513
   Note: NOTES: PAS_chr1-4_0538

236. (S)-3-Hydroxydocosanoyl-CoA hydro-lyase (ECOAH10p), EC 4.2.1.17
   H2O + trans-Docosa-2-enoyl-CoA → 3-Hydroxydocosanoyl-CoA  (peroxisome)
   Genes: OGAPODRAFT_81917
   Note: NOTES: PAS_chr4_0338

237. (S)-3-Hydroxydocosanoyl-CoA:NAD+ oxidoreductase (HACDp22), EC 1.1.1.35
   NAD+ + 3-Hydroxydocosanoyl-CoA → H+ + NADH + 3-oxodocosanoyl-CoA  (peroxisome)
   Genes: OGAPODRAFT_15214 or OGAPODRAFT_16476
   Note: NOTES: PAS_chr4_0368 or PAS_chr4_0988

238. Docosanoyl-CoA:acetyl-CoA C-acyltransferase (KATp22), EC 2.3.1.16
   CoA + 3-oxodocosanoyl-CoA → Acetyl-CoA + Eicosanoyl-CoA  (peroxisome)
   Genes: OGAPODRAFT_15513
   Note: NOTES: PAS_chr1-4_0538

239. Eicosanoyl-CoA:oxygen 2-oxidoreductase (ACOAO20p), EC 1.3.3.6
   Oxygen + Eicosanoyl-CoA → H2O2 + trans-Eicosa-2-enoyl-CoA  (peroxisome)
   Genes: OGAPODRAFT_15513
   Note: NOTES: PAS_chr1-4_0538

240. (S)-3-Hydroxyeicosanoyl-CoA hydro-lyase (ECOAH9p), EC 4.2.1.17
   H2O + trans-Eicosa-2-enoyl-CoA → 3-Hydroxyeicosanoyl-CoA  (peroxisome)
   Genes: OGAPODRAFT_81917
   Note: NOTES: PAS_chr4_0338

241. (S)-3-Hydroxyeicosanoyl-CoA:NAD+ oxidoreductase (HACDp20), EC 1.1.1.35
   NAD+ + 3-Hydroxyeicosanoyl-CoA → H+ + NADH + 3-oxoicosanoyl-CoA  (peroxisome)
   Genes: OGAPODRAFT_15214 or OGAPODRAFT_16476
   Note: NOTES: PAS_chr4_0368 or PAS_chr4_0988

242. Eicosanoyl-CoA:acetyl-CoA C-acyltransferase (KATp20), EC 2.3.1.16
   CoA + 3-oxoicosanoyl-CoA → Stearoyl-CoA + Acetyl-CoA  (peroxisome)
   Genes: OGAPODRAFT_15513
   Note: NOTES: PAS_chr1-4_0538

243. Octanoyl-CoA:oxygen 2-oxidoreductase (ACOAO08p), EC 1.3.3.6
   Oxygen + Octanoyl-CoA → H2O2 + trans-Oct-2-enoyl-CoA  (peroxisome)
   Genes: OGAPODRAFT_15513
   Note: NOTES: PAS_chr1-4_0538

244. 3-hydroxyacyl-CoA dehydratase (3-hydroxyoctanoyl-CoA) (ECOAH3x), EC 4.2.1.17
   H2O + trans-Oct-2-enoyl-CoA → (S)-Hydroxyoctanoyl-CoA  (peroxisome)
   Genes: OGAPODRAFT_16776 or OGAPODRAFT_81917
   Note: NOTES: PAS_chr2-1_0776 or PAS_chr4_0338

245. 3-hydroxyacyl-CoA dehydrogenase (3-oxooctanoyl-CoA) (HACD3x), EC 1.1.1.35
   NAD+ + (S)-Hydroxyoctanoyl-CoA → H+ + NADH + 3-Oxooctanoyl-CoA  (peroxisome)
   Genes: OGAPODRAFT_15214 or OGAPODRAFT_16476
   Note: NOTES: PAS_chr4_0368 or PAS_chr4_0988

246. acetyl-CoA C-acyltransferase (hexanoyl-CoA) (r) (ACACT3rx), EC 2.3.1.16
   CoA + 3-Oxooctanoyl-CoA → Acetyl-CoA + Hexanoyl-CoA  (peroxisome)
   Genes: OGAPODRAFT_16776
   Note: NOTES: PAS_chr2-1_0776 or PAS_chr1-3_0016

247. Hexanoyl-CoA:(acceptor) 2,3-oxidoreductase (ACOAO06p), EC 1.3.3.6
   Oxygen + Hexanoyl-CoA → H2O2 + trans-Hex-2-enoyl-CoA  (peroxisome)
   Genes: OGAPODRAFT_15513
   Note: NOTES: PAS_chr1-4_0538

248. 3-hydroxyacyl-CoA dehydratase (3-hydroxyhexanoyl-CoA) (ECOAH2p), EC 4.2.1.17
   H2O + trans-Hex-2-enoyl-CoA → (S)-Hydroxyhexanoyl-CoA  (peroxisome)
   Genes: OGAPODRAFT_16776 or OGAPODRAFT_81917
   Note: NOTES: PAS_chr2-1_0776 or PAS_chr4_0338

249. 3-hydroxyacyl-CoA dehydrogenase (3-oxohexanoyl-CoA) (HACD2x), EC 1.1.1.35
   NAD+ + (S)-Hydroxyhexanoyl-CoA → H+ + NADH + 3-Oxohexanoyl-CoA  (peroxisome)
   Genes: OGAPODRAFT_15214 or OGAPODRAFT_16476
   Note: NOTES: PAS_chr4_0368 or PAS_chr4_0988

250. acetyl-CoA C-acyltransferase (butanoyl-CoA) (r) (ACACT2rx), EC 2.3.1.16
   CoA + 3-Oxohexanoyl-CoA → Acetyl-CoA + Butanoyl-CoA  (peroxisome)
   Genes: OGAPODRAFT_93183
   Note: NOTES: PAS_chr2-2_0267

251. Butanoyl-CoA:oxygen 2-oxidoreductase (ACOAO04p), EC 1.3.3.6
   Oxygen + Butanoyl-CoA → H2O2 + Crotonoyl-CoA  (peroxisome)
   Genes: OGAPODRAFT_15513
   Note: NOTES: PAS_chr1-4_0538

252. GTP 8,9-hydrolase (GTP89H), EC 3.5.4.16
   H2O + H+ + GTP → Formamidopyrimidine nucleoside triphosphate  (cytosol)
   Genes: OGAPODRAFT_81595
   Note: NOTES: PAS_chr1-1_0062

253. formamidopyrimidine nucleoside triphosphate amidohydrolase (FAPTPAH), EC 3.5.4.16
   H2O + Formamidopyrimidine nucleoside triphosphate → 2 H+ + Formate + 2,5-Diaminopyrimidine nucleoside triphosphate  (cytosol)
   Genes: OGAPODRAFT_81595
   Note: NOTES: PAS_chr1-1_0062

254. 2,5-Diaminopyrimidine nucleoside triphosphate mutase (25DAPTPM), EC 3.5.4.16
   2,5-Diaminopyrimidine nucleoside triphosphate → 2,5-Diamino-6-(5'-triphosphoryl-3',4'-trihydroxy-2'-oxopentyl)-amino-4-oxopyrimidine  (cytosol)
   Genes: OGAPODRAFT_81595
   Note: NOTES: PAS_chr1-1_0062

255. 2-Amino-4-hydroxy-6-(erythro-1,2,3-trihydroxypropyl) dihydropteridine triphosphate hydrolase (OXPTPH), EC 3.5.4.16
   2,5-Diamino-6-(5'-triphosphoryl-3',4'-trihydroxy-2'-oxopentyl)-amino-4-oxopyrimidine → H2O + 2-Amino-4-hydroxy-6-(erythro-1,2,3-trihydroxypropyl)dihydropteridine triphosphate  (cytosol)
   Genes: OGAPODRAFT_81595
   Note: NOTES: PAS_chr1-1_0062

256. Isocitrate lyase (ICLx), EC 4.1.3.1
   Isocitrate → Glyoxylate + Succinate  (peroxisome)
   Genes: OGAPODRAFT_17519
   Note: NOTES: PAS_chr1-4_0338

257. 3'-phosphoadenylyl-sulfate sulfohydrolase; (PAPSH), EC 3.6.1.9
   H2O + 3'-Phosphoadenylyl sulfate → 2 H+ + Adenosine 3',5'-bisphosphate + Sulfate  (cytosol)

258. S-Adenosyl-L-methionine:tRNA guanine N2-methyltransferase (TRNAALAMET), EC 2.1.1.32
   tRNA(Ala) + S-Adenosyl-L-methionine ⇌ S-Adenosyl-L-homocysteine + tRNA containing N2-methylguanine  (mitochondrion)
   Genes: OGAPODRAFT_16186
   Note: NOTES: PAS_chr2-1_0090

259. S-Adenosyl-L-methionine:tRNA guanine N2-methyltransferase (TRNAGUAMETm), EC 2.1.1.32
   S-Adenosyl-L-methionine + tRNA guanine ⇌ S-Adenosyl-L-homocysteine + tRNA containing N2-methylguanine  (mitochondrion)
   Genes: OGAPODRAFT_16186
   Note: NOTES: PAS_chr2-1_0090

260. Hydrogen-sulfide:ferredoxin oxidoreductase (SO3FDXRD), EC 1.8.7.1
   8 H+ + Sulfite + 6 Reduced ferredoxin → 3 H2O + Hydrogen sulfide + 6 Oxidized ferredoxin  (cytosol)

261. N-Formylanthranilate amidohydrolase (NFORAH), EC 3.5.1.10
   H2O + Formylanthranilate → H+ + Formate + Anthranilate  (cytosol)

262. delta2-isopentenyl-diphosphate:tRNA isopentenyltransferase (TRNADMPPT)
   Dimethylallyl diphosphate + tRNA → Diphosphate + tRNA containing 6-isopentenyladenosine  (cytosol)
   Genes: OGAPODRAFT_98709
   Note: NOTES: PAS_chr1-3_0185

263. ATP:myo-inositol 1-phosphotransferase (INOSTK1), EC 2.7.1.64
   ATP + myo-Inositol → ADP + H+ + 1D-myo-Inositol 1-phosphate  (cytosol)

264. hypotaurine:NAD+ oxidoreductase (HYPTAURDH), EC 1.8.1.3
   H2O + NAD+ + Hypotaurine → H+ + NADH + Taurine  (cytosol)

265. Palmitaldehyde:NAD+ oxidoreductase (HXDCALOR), EC 1.2.1.48
   H2O + Hexadecanal + NAD+ → 2 H+ + Hexadecanoate + NADH  (cytosol)
   Genes: OGAPODRAFT_98060
   Note: NOTES: PAS_chr1-4_0064

266. dihydoorotic acid dehydrogenase (DHORDm), EC 1.3.3.1
   Oxygen + (S)-Dihydroorotate ⇌ H2O2 + Orotate  (mitochondrion)
   Genes: OGAPODRAFT_17054
   Note: NOTES: PAS_chr2-2_0021

267. Isocitrate:NADP+ oxidoreductase (ICDOXSUC), EC 1.1.1.42
   NADP + Isocitrate → H+ + NADPH + Oxalosuccinate  (cytosol)
   Genes: OGAPODRAFT_75230 and OGAPODRAFT_16487
   Note: NOTES: PAS_chr2-1_0580 and PAS_chr1-1_0233

268. oxalosuccinate carboxy-lyase (2-oxoglutarate-forming) (OSUCCCL), EC 1.1.1.42
   H+ + Oxalosuccinate → CO2 + 2-Oxoglutarate  (cytosol)
   Genes: OGAPODRAFT_75230 and OGAPODRAFT_16487
   Note: NOTES: PAS_chr2-1_0580 and PAS_chr1-1_0233

269. Isocitrate:NADP+ oxidoreductase (ICDOXSUCm), EC 1.1.1.42
   NAD+ + Isocitrate → H+ + NADH + Oxalosuccinate  (mitochondrion)
   Genes: OGAPODRAFT_48849
   Note: NOTES: PAS_chr2-1_0120 and PAS_chr4_0580

270. oxalosuccinate carboxy-lyase (2-oxoglutarate-forming) (OSUCCCLm), EC 1.1.1.42
   H+ + Oxalosuccinate → CO2 + 2-Oxoglutarate  (mitochondrion)
   Genes: OGAPODRAFT_48849
   Note: NOTES: PAS_chr2-1_0120 and PAS_chr4_0580

271. 2-Oxogluterate dehydrogenase (AKGDH1), EC 1.2.4.2
   5 H+ + 2-Oxoglutarate + Thiamine diphosphate → CO2 + 3-Carboxy-1-hydroxypropyl-ThPP  (mitochondrion)
   Genes: OGAPODRAFT_17421
   Note: NOTES: PAS_chr2-1_0089

272. 2-Oxogluterate dehydrogenase (AKGDH2), EC 1.2.4.2
   Lipoamide + 3-Carboxy-1-hydroxypropyl-ThPP → 4 H+ + S-Succinyldihydrolipoamide + Thiamine diphosphate  (mitochondrion)
   Genes: OGAPODRAFT_17421
   Note: NOTES: PAS_chr2-1_0089

273. 3-Methyl-2-oxobutanoate:lipoamide oxidoreductase(decarboxylating and acceptor-2-methylpropanoylating) (3M2OBLOXRD1), EC 1.2.4.4
   2 H+ + 3-Methyl-2-oxobutanoate + Thiamine diphosphate → CO2 + 2-Methyl-1-hydroxypropyl-ThPP  (mitochondrion)

274. 3-Methyl-2-oxobutanoate:lipoamide oxidoreductase(decarboxylating and acceptor-2-methylpropanoylating) (3M2OBLOXRD2), EC 1.2.4.4
   Lipoamide + 2-Methyl-1-hydroxypropyl-ThPP → H+ + Thiamine diphosphate + [Dihydrolipoyllysine-residue (2-methylpropanoyl)transferase] S-(2-methylpropanoyl)dihydrolipoyllysine  (mitochondrion)

275. 3-Methyl-2-oxobutanoate:lipoamide oxidoreductase(decarboxylating and acceptor-2-methylpropanoylating) (3M2OBLOXRD3), EC 2.3.1.168
   CoA + [Dihydrolipoyllysine-residue (2-methylpropanoyl)transferase] S-(2-methylpropanoyl)dihydrolipoyllysine → Dihydrolipoamide + 2-Methylpropanoyl-CoA  (mitochondrion)

276. pyruvate dehydrogenase (dihydrolipoamide dehydrogenase) (PDHcm), EC 1.8.1.4
   NAD+ + Dihydrolipoamide → H+ + NADH + Lipoamide  (mitochondrion)
   Genes: OGAPODRAFT_17421 or OGAPODRAFT_91309 or OGAPODRAFT_17478
   Note: NOTES: PAS_chr2-1_0089 or PAS_chr2-2_0048 or PAS_chr1-3_0094

277. pyruvate dehydrogenase (lipoamide) (PDHa2), EC 1.2.4.1
   Lipoamide + 2-(alpha-Hydroxyethyl)thiamine diphosphate → H+ + Thiamine diphosphate + [Dihydrolipoyllysine-residue acetyltransferase] S-acetyldihydrolipoyllysine  (mitochondrion)
   Genes: OGAPODRAFT_15951 and OGAPODRAFT_17532 and OGAPODRAFT_15670 and OGAPODRAFT_16822 and OGAPODRAFT_16409
   Note: NOTES: PAS_chr1-1_0050 and PAS_chr1-1_0202 and PAS_chr1-4_0593 and PAS_chr2-2_0294 and PAS_chr1-4_0254

278. pyruvate dehydrogenase (dihydrolipoamide) reversible (PDHbrm), EC 2.3.1.12
   H+ + CoA + [Dihydrolipoyllysine-residue acetyltransferase] S-acetyldihydrolipoyllysine → Acetyl-CoA + Dihydrolipoamide  (mitochondrion)
   Genes: OGAPODRAFT_15951 and OGAPODRAFT_17532 and OGAPODRAFT_15670 and OGAPODRAFT_16822 and OGAPODRAFT_16409
   Note: NOTES: PAS_chr1-1_0050 and PAS_chr1-1_0202 and PAS_chr1-4_0593 and PAS_chr2-2_0294 and PAS_chr1-4_0254

279. homoserine O-trans-acetylase (HSERTAm), EC 2.3.1.31
   Acetyl-CoA + L-Homoserine ⇌ CoA + O-Acetyl-L-homoserine  (mitochondrion)
   Genes: OGAPODRAFT_15255
   Note: NOTES: PAS_chr2-1_0383

280. pyruvate dehydrogenase (lipoamide) (PDHa1), EC 1.2.4.1
   H+ + Pyruvate + Thiamine diphosphate → CO2 + 2-(alpha-Hydroxyethyl)thiamine diphosphate  (mitochondrion)
   Genes: OGAPODRAFT_15951 and OGAPODRAFT_17532 and OGAPODRAFT_15670 and OGAPODRAFT_16822 and OGAPODRAFT_16409
   Note: NOTES: PAS_chr1-1_0050 and PAS_chr1-1_0202 and PAS_chr1-4_0593 and PAS_chr2-2_0294 and PAS_chr1-4_0254

281. 2-Acetolactate pyruvate-lyase (carboxylating) (PTPPALDHT), EC 2.2.1.6
   Pyruvate + 2-(alpha-Hydroxyethyl)thiamine diphosphate → Thiamine diphosphate + (S)-2-Acetolactate  (mitochondrion)
   Genes: OGAPODRAFT_15610 or OGAPODRAFT_15448
   Note: NOTES: PAS_chr2-1_0864 or PAS_chr4_0228

282. 3-methyl-2-oxobutanoate dehydrogenase (4MOPDH1), EC 1.2.4.4
   3 H+ + 4-Methyl-2-oxopentanoate + Thiamine diphosphate → CO2 + 3-Methyl-1-hydroxybutyl-ThPP  (mitochondrion)

283. 3-methyl-2-oxobutanoate dehydrogenase (4MOPDH2), EC 1.2.4.4
   Lipoamide + 3-Methyl-1-hydroxybutyl-ThPP → 2 H+ + Thiamine diphosphate + [Dihydrolipoyllysine-residue (2-methylpropanoyl)transferase] S-(3-methylbutanoyl)dihydrolipoyllysine  (mitochondrion)

284. 3-methylbutanoyl-CoA:enzyme N6-(dihydrolipoyl)lysine S-(3-methylbutanoyl)transferase (4MOPDH3), EC 2.3.1.168
   CoA + [Dihydrolipoyllysine-residue (2-methylpropanoyl)transferase] S-(3-methylbutanoyl)dihydrolipoyllysine → Dihydrolipoamide + 3-Methylbutanoyl-CoA  (mitochondrion)

285. 3-methyl-2-oxobutanoate dehydrogenase (3MOPDH1), EC 1.2.4.4
   3 H+ + (S)-3-Methyl-2-oxopentanoate + Thiamine diphosphate → CO2 + 2-Methyl-1-hydroxybutyl-ThPP  (mitochondrion)

286. 3-methyl-2-oxobutanoate dehydrogenase (2-methylpropanoyl-transferring) (3MOPDH2), EC 1.2.4.4
   Lipoamide + 2-Methyl-1-hydroxybutyl-ThPP → 2 H+ + Thiamine diphosphate + [Dihydrolipoyllysine-residue (2-methylpropanoyl)transferase] S-(2-methylbutanoyl)dihydrolipoyllysine  (mitochondrion)

287. (S)-2-methylbutanoyl-CoA:enzyme N6-(dihydrolipoyl)lysine S-(2-methylbutanoyl)transferase (3MOPDH3), EC 2.3.1.168
   CoA + [Dihydrolipoyllysine-residue (2-methylpropanoyl)transferase] S-(2-methylbutanoyl)dihydrolipoyllysine → Dihydrolipoamide + (S)-2-Methylbutanoyl-CoA  (mitochondrion)

288. (S)-2-methylbutanoyl-CoA:acceptor 2,3-oxidoreductase (ACOAD10NADm), EC 1.3.99.2
   NAD+ + (S)-2-Methylbutanoyl-CoA → H+ + NADH + 2-Methylbut-2-enoyl-CoA  (mitochondrion)

289. (S)-2-Aceto-2-hydroxybutanoate pyruvate-lyase (carboxylating) (ALACPYRL), EC 2.2.1.6
   2-Oxobutanoate + 2-(alpha-Hydroxyethyl)thiamine diphosphate → Thiamine diphosphate + (S)-2-Aceto-2-hydroxybutanoate  (mitochondrion)
   Genes: OGAPODRAFT_15610 or OGAPODRAFT_15448
   Note: NOTES: PAS_chr2-1_0864 or PAS_chr4_0228

290. (R)-2,3-Dihydroxy-3-methylpentanoate:NADP+ oxidoreductase (3H3M2OPS), EC 1.1.1.86
   (S)-2-Aceto-2-hydroxybutanoate → (R)-3-Hydroxy-3-methyl-2-oxopentanoate  (mitochondrion)
   Genes: OGAPODRAFT_44799
   Note: NOTES: PAS_chr1-1_0432

291. (R)-2,3-Dihydroxy-3-methylpentanoate:NADP+ oxidoreductase (3H3M2OPR), EC 1.1.1.86
   H+ + NADPH + (R)-3-Hydroxy-3-methyl-2-oxopentanoate → NADP + (R)-2,3-Dihydroxy-3-methylpentanoate  (mitochondrion)
   Genes: OGAPODRAFT_44799
   Note: NOTES: PAS_chr1-1_0432

292. Urate:oxygen oxidoreductase (URATEHO), EC 1.7.3.3
   H2O + Oxygen + Urate → H2O2 + 5-Hydroxyisourate  (cytosol)
   Genes: OGAPODRAFT_16781
   Note: NOTES: PAS_chr2-2_0279

293. 5-hydroxyisourate amidohydrolase (5HIURATEH), EC 3.5.2.17
   H2O + 5-Hydroxyisourate → 5-Hydroxy-2-oxo-4-ureido-2,5-dihydro-1H-imidazole-5-carboxylate  (cytosol)
   Genes: OGAPODRAFT_93790
   Note: NOTES: PAS_chr1-4_0329

294. Spontaneous (OHCUREIMDZLNCAR)
   H+ + 5-Hydroxy-2-oxo-4-ureido-2,5-dihydro-1H-imidazole-5-carboxylate ⇌ CO2 + (R)(-)-Allantoin  (cytosol)

295. S)(+)-Allantoin racemase (ALLTNISOR), EC 5.1.99.3
   Allantoin ⇌ (R)(-)-Allantoin  (cytosol)

296. ATP:oligophosphate phosphotransferase (OLIGOPK), EC 2.7.4.1
   5 Phosphate + 5 ATP ⇌ oligophosphate (5-P) + 5 ADP  (vacuole)
   Genes: OGAPODRAFT_17427 or OGAPODRAFT_16393 or OGAPODRAFT_15152
   Note: NOTES: PAS_chr1-4_0017 or PAS_chr2-2_0420 or PAS_chr2-1_0668

297. folate reductase (FOLR2m), EC 1.5.1.3
   NADP + 7,8-Dihydrofolate ⇌ H+ + NADPH + Folate  (mitochondrion)
   Genes: OGAPODRAFT_7518
   Note: NOTES: PAS_chr1-4_0697

298. 5,6,7,8-Tetrahydrofolate:NADP+ oxidoreductase (FOLR), EC 1.5.1.3
   2 H+ + 2 NADPH + Folate → 2 NADP + Tetrahydrofolate  (mitochondrion)
   Genes: OGAPODRAFT_7518
   Note: NOTES: PAS_chr1-4_0697

299. chitin deacetylase (CHTNDAe), EC 3.5.1.41
   H2O + Chitin (monomer) → Acetate + Chitosan  (extracellular space)
   Genes: OGAPODRAFT_23423
   Note: NOTES: PAS_chr1-1_0103

300. Cytochrome c apocytochrome-c-lyase (FICYTCS), EC 4.4.1.17
   Protoheme → Ferricytochrome c  (mitochondrion)
   Genes: OGAPODRAFT_13669
   Note: NOTES: PAS_chr2-2_0293 and PAS_chr2-2_0290

301. UTP:1-Phospho-alpha-D-galacturonate uridylyltransferase (GALURUT), EC 2.7.7.-
   Diphosphate + UDP-D-galacturonate ⇌ H+ + UTP + 1-Phospho-alpha-D-galacturonate  (cytosol)
   Genes: OGAPODRAFT_100320
   Note: NOTES: PAS_chr2-1_0512

302. 3-Oxo-5alpha-steroid:(acceptor) delta4-oxidoreductase (3OASTO), EC 1.3.99.5
   NAD+ + 3-Oxo-5alpha-steroid ⇌ H+ + NADH + 3-Oxo-delta4-steroid  (cytosol)
   Genes: OGAPODRAFT_5832
   Note: NOTES: PAS_chr1-4_0673

303. D-Glucitol:NAD+ 2-oxidoreductase (SBTK6), EC 2.7.1.1
   ATP + D-Sorbitol → ADP + H+ + D-Sorbitol 6-phosphate  (cytosol)
   Genes: OGAPODRAFT_99403 or OGAPODRAFT_75844 or OGAPODRAFT_51058
   Note: NOTES: PAS_chr3_1192 or PAS_chr4_0624 or PAS_chr1-4_0447 or PAS_chr1-4_0561

304. gamma-glutamylcyclotransferase (GGLUCTC), EC 2.3.2.4
   gamma-L-Glutamyl-L-cysteine ⇌ L-Cysteine + 5-Oxoproline  (cytosol)

305. thiazole phosphate synthesis (xylulose 5-phosphate), yeast-specific (THZPSN1_PP)
   H+ + Glycine + L-Cysteine + O-Acetyl-L-homoserine + D-Xylulose 5-phosphate → 3 H2O + Pyruvate + CO2 + 4-Aminobutanoate + Acetate + Ammonium + 4-Methyl-5-(2-phosphoethyl)-thiazole  (cytosol)
   Genes: OGAPODRAFT_24225
   Note: NOTES: PAS_chr3_0648

306. thiazole phosphate synthesis (ribose 5-phosphate), yeast-specifc (THZPSN2_PP)
   H+ + alpha-D-Ribose 5-phosphate + Glycine + L-Cysteine + O-Acetyl-L-homoserine → 3 H2O + Pyruvate + CO2 + 4-Aminobutanoate + Acetate + Ammonium + 4-Methyl-5-(2-phosphoethyl)-thiazole  (cytosol)
   Genes: OGAPODRAFT_24225
   Note: NOTES: PAS_chr3_0648

307. Cystathionine gamma-synthase (CYSTGS), EC 2.5.1.48
   L-Cysteine + O-Acetyl-L-homoserine → H+ + Acetate + L-Cystathionine  (cytosol)
   Genes: OGAPODRAFT_15783
   Note: NOTES: PAS_chr2-1_0752

308. histidinol dehydrogenase (step 1) (HISTD1), EC 1.1.1.23
   NAD+ + L-Histidinol → H+ + NADH + L-Histidinal  (cytosol)
   Genes: OGAPODRAFT_85162
   Note: NOTES: PAS_chr1-4_0160

309. tRNA-uridine uracilmutase (RNAUUM), EC 5.4.99.12
   tRNA ⇌ tRNAP  (mitochondrion)
   Genes: OGAPODRAFT_95868 or OGAPODRAFT_50275 or OGAPODRAFT_16186
   Note: NOTES: PAS_chr2-1_0777 or PAS_chr4_0178 or PAS_chr2-1_0090

310. tRNA-uridine uracilmutase (TRNAPSURI), EC 5.4.99.12
   tRNA uridine ⇌ tRNA pseudouridine  (cytosol)
   Genes: OGAPODRAFT_82848 or OGAPODRAFT_16247 or OGAPODRAFT_83994 or OGAPODRAFT_93590 or OGAPODRAFT_94058
   Note: NOTES: PAS_chr1-4_0212 or PAS_chr1-3_0271 or PAS_chr2-1_0067 or PAS_chr2-2_0149 or PAS_chr3_1088

311. tRNA-uridine uracilmutase (TRNAPSURIm), EC 5.4.99.12
   tRNA uridine ⇌ tRNA pseudouridine  (mitochondrion)
   Genes: OGAPODRAFT_95868 or OGAPODRAFT_50275
   Note: NOTES: PAS_chr2-1_0777 or PAS_chr4_0178

312. 4-Nitrophenyl phosphate phosphohydrolase (4NPHPP), EC 3.1.3.41
   H2O + 4-Nitrophenyl phosphate → H+ + Phosphate + 4-Nitrophenol  (cytosol)
   Genes: OGAPODRAFT_99184
   Note: NOTES: PAS_chr2-2_0034

313. 3-Mercaptopyruvate:cyanide sulfurtransferase (MCPSULT), EC 2.8.1.2
   H+ + Sulfite + Mercaptopyruvate → Pyruvate + Thiosulfate  (cytosol)
   Genes: OGAPODRAFT_6244
   Note: NOTES: PAS_chr2-1_0698

314. primary-amine oxidase (13DAMPPO), EC 1.4.3.21, 1.4.3.22
   H2O + Oxygen + 1,3-Diaminopropane → Ammonium + H2O2 + 3-Aminopropanal  (cytosol)
   Genes: OGAPODRAFT_86266
   Note: NOTES: PAS_chr2-1_0307 or PAS_chr4_0621 or PAS_chr1-4_0441

315. (5-L-glutamyl)-peptide:amino-acid 5-glutamyltransferase (GLUAATRANS), EC 2.3.2.2
   (5-L-Glutamyl)-peptide + Amino acid ⇌ Peptide + 5-L-Glutamyl amino acid  (cytosol)
   Genes: OGAPODRAFT_16837
   Note: NOTES: PAS_chr3_0561

316. Peptide alpha-N-acetyltransferase (pepat), EC 2.3.1.88
   Acetyl-CoA + Peptide → CoA + Nalpha-Acetylpeptide  (cytosol)
   Genes: OGAPODRAFT_94659 or OGAPODRAFT_101456
   Note: NOTES: PAS_chr2-2_0278 or PAS_chr1-1_0373

317. proline iminopeptidase (PIP), EC 3.4.11.5
   H2O + Peptide ⇌ L-Proline + Peptide, processed  (cytosol)
   Genes: OGAPODRAFT_15971
   Note: NOTES: fgenesh1_kg.3_#_2_#_isotig02527

318. Asp-tRNA(Asn):L-glutamine amido-ligase (ADP-forming) (ASPTRNAQL), EC 6.3.5.6
   ATP + H2O + L-Glutamine + L-Aspartyl-tRNA(Asn) → ADP + Phosphate + L-Glutamate + L-Asparaginyl-tRNA(Asn)  (cytosol)
   Genes: OGAPODRAFT_15123
   Note: NOTES: PAS_chr2-1_0400

319. Asp-tRNA(Asn):L-glutamine amido-ligase (ADP-forming) (ASPTRNAQLm), EC 6.3.5.6
   H2O + ATP + L-Glutamine + L-Aspartyl-tRNA(Asn) → Phosphate + ADP + L-Glutamate + L-Asparaginyl-tRNA(Asn)  (mitochondrion)
   Genes: OGAPODRAFT_93893
   Note: NOTES: PAS_chr4_0705

320. Hydrolases (NTMELYSH), EC 3.4.-.-
   2 H2O + Protein N6,N6,N6-trimethyl-L-lysine → N6,N6,N6-Trimethyl-L-lysine + 2 Protein  (cytosol)
   Genes: OGAPODRAFT_98907 or OGAPODRAFT_91816
   Note: NOTES: PAS_chr1-4_0187 or PAS_chr4_0874

321. L-Arginyl-tRNA:protein arginyltransferase (ARGTRNATR), EC 2.3.2.8
   L-Arginyl-tRNA(Arg) + Protein → tRNA(Arg) + L-Arginyl-protein  (cytosol)
   Genes: OGAPODRAFT_15117
   Note: NOTES: PAS_chr4_0401

322. Biotinyl-5'-AMP:apo-[carboxylase] ligase (AMP-forming) (BTNAPOCL), EC 6.3.4.9, 6.3.4.10, 6.3.4.11, 6.3.4.15
   Biotinyl-5'-AMP + Apo-[carboxylase] → AMP + Holo-[carboxylase]  (cytosol)
   Genes: OGAPODRAFT_15371
   Note: NOTES: PAS_chr3_0569 Closed in the default model.

323. Hydrolase (BTNCBXLH), EC 3.4.-.-
   2 H2O + Holo-[carboxylase] → 2 Peptide + N6-D-Biotinyl-L-lysine  (cytosol)
   Genes: OGAPODRAFT_98907
   Note: NOTES: PAS_chr1-4_0187 Closed in the default model.

324. Farnesyl diphosphate:Isopentenyl diphosphate farnesyl cistransferase (DHDPP), EC 2.5.1.31, 2.5.1.-
   Farnesyl diphosphate + 13 Isopentenyl diphosphate → 13 Diphosphate + Dehydrodolichol diphosphate  (cytosol)
   Genes: OGAPODRAFT_16304 or OGAPODRAFT_15141 or OGAPODRAFT_9887
   Note: NOTES: PAS_chr4_0818 or PAS_chr1-1_0424 or PAS_chr1-1_0301

325. primary-amine oxidase (PAOX), EC 1.4.3.21
   H2O + Oxygen + Cadaverine → Ammonium + H2O2 + 5-Aminopentanal  (cytosol)
   Genes: OGAPODRAFT_86266
   Note: NOTES: PAS_chr2-1_0307 or PAS_chr4_0621 or PAS_chr1-4_0441

326. 5-(methylthio)-2,3-dioxopentyl-phosphate phosphohydrolase (isomerizing) (DKMPPDa), EC 3.1.3.77
   H2O + 2,3-diketo-5-methylthio-1-phosphopentane → H+ + Phosphate + 1,2-Dihydroxy-5-(methylthio)pent-1-en-3-one  (cytosol)
   Genes: OGAPODRAFT_77236
   Note: NOTES: PAS_chr2-2_0446

327. 1,2-dihydroxy-5-(methylthio)pent-1-en-3-one:oxygen oxidoreductase (DKMPPDb), EC 1.13.11.54
   Oxygen + 1,2-Dihydroxy-5-(methylthio)pent-1-en-3-one → H+ + Formate + 2-keto-4-methylthiobutyrate  (cytosol)
   Genes: OGAPODRAFT_16006
   Note: NOTES: PAS_chr2-1_0422

328. octanoyl-[acp]:protein N6-octanoyltransferase (OACPN6OT), EC 2.3.1.181
   Octanoyl-ACP + Apoprotein → H+ + acyl carrier protein + Enzyme N6-(octanoyl)lysine  (mitochondrion)
   Genes: OGAPODRAFT_97999
   Note: NOTES: PAS_chr1-1_0243 Closed in the default model.

329. protein N6-(octanoyl)lysine:sulfur sulfurtransferase (PN6OLST), EC 2.8.1.8
   2 S-Adenosyl-L-methionine + Enzyme N6-(octanoyl)lysine + 2 Sulfur → Lipoamide + 2 L-Methionine + 2 5'-Deoxyadenosine  (mitochondrion)
   Genes: OGAPODRAFT_15133
   Note: NOTES: PAS_chr1-4_0425 Closed in the default model.

330. octanoyl-[acp]:sulfur sulfurtransferase (OACPSST), EC 2.8.1.8
   Octanoyl-ACP + 2 S-Adenosyl-L-methionine + 2 Sulfur → 2 L-Methionine + 2 5'-Deoxyadenosine + Lipoyl-[acp]  (mitochondrion)
   Genes: OGAPODRAFT_15133
   Note: NOTES: PAS_chr1-4_0425 Closed in the default model.

331. lipoyl-[acp]:protein N6-lipoyltransferase (LPACPN6LPT), EC 2.3.1.181
   Apoprotein + Lipoyl-[acp] → Lipoamide + acyl carrier protein  (mitochondrion)
   Genes: OGAPODRAFT_97999
   Note: NOTES: PAS_chr1-1_0243 Closed in the default model.

332. ATP:lipoate adenylyltransferase (LPTAYYLT), EC 2.7.7.63
   ATP + H+ + Lipoate → Diphosphate + Lipoyl-AMP  (cytosol)
   Genes: OGAPODRAFT_16923
   Note: NOTES: PAS_chr4_0691 Closed in the default model.

333. lipoate protein ligase (LPPROTL), EC 2.7.7.63
   Lipoyl-AMP + Apoprotein → 2 H+ + AMP + Protein N6-(lipoyl)lysine  (cytosol)
   Genes: OGAPODRAFT_16923
   Note: NOTES: PAS_chr4_0691 Closed in the default model.

334. L-serine:tRNASec ligase (AMP-forming) (SERSECTRSm), EC 6.1.1.11
   ATP + L-Serine + tRNA(Sec) → Diphosphate + AMP + L-Seryl-tRNA(Sec)  (cytosol)
   Genes: OGAPODRAFT_16933
   Note: NOTES: PAS_chr1-4_0463

335. L-serine:tRNASec ligase (AMP-forming) (SERSECTRS), EC 6.1.1.11
   ATP + L-Serine + tRNA(Sec) → Diphosphate + AMP + L-Seryl-tRNA(Sec)  (mitochondrion)
   Genes: OGAPODRAFT_89277
   Note: NOTES: PAS_chr1-4_0104

336. S-adenosylmethioninamine:cadaverine 3-aminopropyltransferase (APCADVS), EC 2.5.1.16
   Cadaverine + S-Adenosylmethioninamine → H+ + 5-Methylthioadenosine + Aminopropylcadaverine  (cytosol)
   Genes: OGAPODRAFT_102122
   Note: NOTES: PAS_chr2-1_0885

337. 3-sulfolactate:NAD+ oxidoreductase (SLD), EC 1.1.1.272
   H+ + NADH + 3-Sulfopyruvate ⇌ NAD+ + 3-Sulfolactate  (cytosol)
   Genes: OGAPODRAFT_92536
   Note: NOTES: PAS_chr2-1_0360

338. initiation-specific alpha-1,6-mannosyltransferase (DOLPMT5), EC 2.4.1.232
   G10694 + GDP-D-mannose → GDP + (GlcNAc)2(Man)9(Asn)1 + H+  (Golgi apparatus)
   Genes: OGAPODRAFT_102327
   Note: NOTES: PAS_chr1-3_0251

339. alpha-mannosidase (16MANASE), EC 3.2.1.24
   H2O + (GlcNAc)1(Man)3 ⇌ (GlcNAc)1(Man)2 + D-Mannose  (vacuole)
   Genes: OGAPODRAFT_101342
   Note: NOTES: PAS_chr4_0790

340. Coq1, EC 2.5.1.82
   2 Isopentenyl diphosphate + Geranylgeranyl diphosphate → 2 Diphosphate + all-trans-Hexaprenyl diphosphate  (cytosol)
   Genes: OGAPODRAFT_16458 or OGAPODRAFT_16303
   Note: NOTES: PAS_chr3_0291 or PAS_chr4_0819

341. tRNA-dihydrouridine synthase (TRNADHUS), EC 1.-.-.-
   H+ + NADPH + Uridine → NADP + 3,4-dihydrouridine  (cytosol)
   Genes: OGAPODRAFT_15863 or OGAPODRAFT_17115
   Note: NOTES: PAS_chr1-4_0247 or PAS_FragB_0019

342. Alternative oxidase (ALTOX), EC 1.10.3.11
   Ubiquinol-6 + 0.5 Oxygen → Ubiquinone-6 + H2O  (mitochondrion)
   Note: NOTES: PAS_chr3_0408

343. Octadecanal:NAD+ oxidoreductase (ODCALOR), EC 1.2.1.48
   H2O + NAD+ + Octadecanal ⇌ 2 H+ + octadecanoate + NADH  (cytosol)
   Genes: OGAPODRAFT_98060
   Note: NOTES: PAS_chr1-4_0064

344. NAD(P)H-flavin oxidoreductase (FLDO), EC 1.5.1.29
   H+ + NADPH + FMN → NADP + Reduced FMN  (cytosol)
   Genes: OGAPODRAFT_81304
   Note: NOTES: PAS_chr3_0377 or PAS_chr1-4_0139

345. L-glutamate 5-semialdehyde dehydratase (spontaneous) (G5SADsm)
   L-Glutamate 5-semialdehyde ⇌ H+ + H2O + 1-Pyrroline-5-carboxylate  (mitochondrion)
   Note: ECNumbers:non enzymatic

346. Carbohydrate composition (mmol/g) (CARBOHYDRATES)
   0.205 Chitin (monomer) + 1.03 Mannan + 0.022 Trehalose + 1.769 Glycogen + 3.065 1,3-beta-D-Glucan → Carbohydrates  (cytosol)

347. DNA composition (mmol/g) - polymerization (DNA)
   0.9565 dTMP + 0.6674 dGMP + 0.6674 dCMP + 0.9565 dAMP → DNA  (cytosol)
   Genes: (OGAPODRAFT_15544 and OGAPODRAFT_16737 and OGAPODRAFT_51063 and OGAPODRAFT_93434 and OGAPODRAFT_76713 and OGAPODRAFT_10782 and OGAPODRAFT_77158 and OGAPODRAFT_16663 and OGAPODRAFT_85071) or OGAPODRAFT_16642 or OGAPODRAFT_23796 or OGAPODRAFT_82947
   Note: NOTES: PAS_chr3_0765 and PAS_chr3_0703 and PAS_chr2-1_0868 and PAS_chr2-1_0163 and PAS_chr2-1_0100 and PAS_chr2-1_0697 and PAS_chr2-2_0349 and PAS_chr1-4_0703 and PAS_chr4_0229 and PAS_chr1-3_0083 or PAS_chr2-1_0395 or PAS_chr2-1_0500 or PAS_chr4_0323

348. phosphatidylserine decarboxylase, yeast-specific, vacuolar (PSERDv_PP), EC 4.1.1.65
   H+ + phosphatidylserine, yeast-specific → CO2 + phosphatidylethanolamine, yeast-specific  (vacuole)
   Genes: OGAPODRAFT_80959
   Note: NOTES: PAS_chr3_1127

349. acetyl-CoA C-acetyltransferase (ACACT1), EC 2.3.1.9
   2 Acetyl-CoA → CoA + Acetoacetyl-CoA  (cytosol)
   Genes: OGAPODRAFT_16634
   Note: NOTES: PAS_chr1-4_0304

350. acetyl-CoA carboxylase, reversible reaction (ACCOACr), EC 6.4.1.2
   ATP + Acetyl-CoA + Bicarbonate ⇌ ADP + H+ + Phosphate + Malonyl-CoA  (cytosol)
   Genes: OGAPODRAFT_16497
   Note: NOTES: PAS_chr1-4_0249

351. dodecanoyl-CoA:malonyl-CoA C-acyltransferase (FAE1_14), EC 2.3.1.199
   Malonyl-CoA + Dodecanoyl-CoA → CoA + CO2 + 3-Oxotetradecanoyl-CoA  (cytosol)
   Genes: OGAPODRAFT_85337
   Note: NOTES: PAS_chr3_0602

352. 3-tetradecanoyl-CoA reductase (FAE2_14), EC 1.1.1.330
   H+ + NADPH + 3-Oxotetradecanoyl-CoA → NADP + (S)-3-Hydroxytetradecanoyl-CoA  (cytosol)
   Genes: OGAPODRAFT_15214
   Note: NOTES: PAS_chr4_0368

353. 3-Hydroxytetradecanoyl-CoA dehydrogenase (FAE3_14), EC 4.2.1.119
   (S)-3-Hydroxytetradecanoyl-CoA → H2O + trans-Tetradec-2-enoyl-CoA  (cytosol)
   Genes: OGAPODRAFT_17379
   Note: NOTES: PAS_chr3_0222

354. (2E)-tetradecanoyl-CoA reductase (FAE4_14), EC 1.3.1.93
   H+ + NADPH + trans-Tetradec-2-enoyl-CoA → Tetradecanoyl-CoA + NADP  (cytosol)
   Genes: OGAPODRAFT_15639
   Note: NOTES: PAS_chr4_0780

355. tetradecanoyl-CoA:malonyl-CoA C-acyltransferase (FAE1_16), EC 2.3.1.199
   Tetradecanoyl-CoA + Malonyl-CoA → CoA + CO2 + 3-Oxohexadecanoyl-CoA  (cytosol)
   Genes: OGAPODRAFT_85337
   Note: NOTES: PAS_chr3_0602

356. 3-hexadecanoyl-CoA reductase (FAE2_16), EC 1.1.1.330
   H+ + NADPH + 3-Oxohexadecanoyl-CoA → NADP + (S)-3-Hydroxyhexadecanoyl-CoA  (cytosol)
   Genes: OGAPODRAFT_15214
   Note: NOTES: PAS_chr4_0368

357. 3-Hydroxyhexadecanoyl-CoA dehydrogenase (FAE3_16), EC 4.2.1.119
   (S)-3-Hydroxyhexadecanoyl-CoA → H2O + trans-Hexadec-2-enoyl-CoA  (cytosol)
   Genes: OGAPODRAFT_17379
   Note: NOTES: PAS_chr3_0222

358. (2E)-hexadecanoyl-CoA reductase (FAE4_16), EC 1.3.1.93
   H+ + NADPH + trans-Hexadec-2-enoyl-CoA → NADP + Palmitoyl-CoA  (cytosol)
   Genes: OGAPODRAFT_15639
   Note: NOTES: PAS_chr4_0780

359. palmitoyl-CoA:malonyl-CoA C-acyltransferase (FAE1_18), EC 2.3.1.199
   Palmitoyl-CoA + Malonyl-CoA → CoA + CO2 + 3-Oxooctadecanoyl-CoA  (cytosol)
   Genes: OGAPODRAFT_85337
   Note: NOTES: PAS_chr3_0602

360. 3-octadecanoyl-CoA reductase (FAE2_18), EC 1.1.1.330
   H+ + NADPH + 3-Oxooctadecanoyl-CoA → NADP + 3-Oxohexadecanoyl-CoA  (cytosol)
   Genes: OGAPODRAFT_15214
   Note: NOTES: PAS_chr4_0368

361. 3-Hydroxyoctadecanoyl-CoA dehydrogenase (FAE3_18), EC 4.2.1.119
   3-Oxohexadecanoyl-CoA → H2O + trans-Octadec-2-enoyl-CoA  (cytosol)
   Genes: OGAPODRAFT_17379
   Note: NOTES: PAS_chr3_0222

362. (2E)-octadecanoyl-CoA reductase (FAE4_18), EC 1.3.1.93
   H+ + NADPH + trans-Octadec-2-enoyl-CoA → NADP + Stearoyl-CoA  (cytosol)
   Genes: OGAPODRAFT_15639
   Note: NOTES: PAS_chr4_0780 Closed in the default model.